EMBL GEMs Vibrio mediterranei NBRC 15635: Starch and sucrose metabolism
Organism: Vibrio mediterranei NBRC 15635
4 reactions and 3 genes.
The model file names no subsystems; reactions are grouped by the subsystem or pathway that their identifiers have in BiGG, VMH, KEGG or MetaCyc, so a group may be only a fragment of its pathway.

- ATP + H2O + Cellobiose -> ADP + D-Glucose 6-phosphate + D-Glucose + H+ in the cytosol. Beta-glucoside kinase, encoded by WP_062458323.1.
- H2O + Alpha,alpha'-Trehalose 6-phosphate -> D-Fructose + D-Glucose 6-phosphate in the cytosol. Beta-fructofuranosidase, encoded by WP_062456157.1.
- H2O + Maltose 6'-phosphate -> D-Glucose 6-phosphate + D-Glucose in the cytosol. Maltose 6  phosphate glucosidase (EC 3.2.1.122), encoded by WP_062456157.1.
- H2O + Maltose -> 2 D-Glucose in the cytosol. Alpha glucosidase (EC 3.2.1.20), encoded by WP_062456219.1.